# Sulfoquinovose metabolism - Rhizobium sp. SRDI969
KEGG pathway rhis00566
Organism: Rhizobium sp. SRDI969 (Prokaryotes > Bacteria > Alphaproteobacteria > Rhizobium)
Derived from the reference map by orthology, which does not show that the pathway is active here.
Only part of this genome's gene assignments is listed here.

[Reactions]
- UDP-glucose => UDP-6-sulfoquinovose. UDP-glucose + Sulfite <=> UDP-6-sulfoquinovose + H2O (R05775, EC 3.13.1.1). Catalysed by UDP-sulfoquinovose synthase: N2A41_17770.
- (2R)-3-Sulfolactate <=> 3-Sulfopyruvate. (2R)-3-Sulfolactate + NAD+ <=> 3-Sulfopyruvate + NADH + H+ (R07136, EC 1.1.1.37). Catalysed by malate dehydrogenase: mdh (N2A41_20935).
